miBC2022_Adlercreutzia_murintestinalis_DSM112345-draft (thh32/MiMiC2): cylindrospermopsin biosynthesis
Organism: an organism or community that the file does not name
3 reactions and 1 gene.

reaction | equation | compartment | EC | gene rule | PMID
rxn00404_c0: L-Arginine:glycine amidinotransferase | Glycine + L-Arginine <=> Ornithine + Glycocyamine | cytosol | 2.1.4.1, 2.6.2.1 | NODE_23_length_30462_cov_14.900444_21980_21183 | -
rxn01461_c0: L-Arginine:4-aminobutanoate amidinotransferase | GABA + L-Arginine <=> Ornithine + 4-Guanidinobutanoate | cytosol | 2.1.4.1, 2.6.2.1 | NODE_23_length_30462_cov_14.900444_21980_21183 | -
rxn14301_c0: L-arginine:taurine amidinotransferase | L-Arginine + Taurine <=> Ornithine + Taurocyamine | cytosol | 2.1.4.1, 2.6.2.1 | NODE_23_length_30462_cov_14.900444_21980_21183 | -